One subsystem of AGORA2 Bacillus cereus VD196, a genome-scale metabolic model of Bacillus cereus VD196, version 2.01: 16 reactions and 43 genes.

1. 2-Hydroxybutyrate:NAD+ Oxidoreductase, EC 1.1.1.27
   2-Hydroxybutyrate + NAD+ <-> 2-Oxobutanoate + H+ + NADH  (cytosol)
   Genes: WP_000715338.1 or IKE_RS21015 or IKE_RS26725 or IKE_RS04190 or WP_000820648.1 or WP_000715321.1

2. 2-Oxobutanoate formate lyase, EC 2.3.1.54
   2-Oxobutanoate + CoA -> Formate + Propanoyl-CoA  (cytosol)
   Genes: IKE_RS17260

3. 2-Methylcitrate Synthase, EC 2.3.3.5
   H2O + Oxaloacetate + Propanoyl-CoA -> 2-methylcitrate(3-) + CoA + H+  (cytosol)
   Genes: IKE_RS06330 or IKE_RS00570

4. 2-methylcitrate dehydratase, EC 4.2.1.79
   2-methylcitrate(3-) -> (Z)-but-2-ene-1,2,3-tricarboxylate + H2O  (cytosol)
   Genes: WP_000598123.1 or IKE_RS06335

5. 2-Methylisocitrate Dehydratase, EC 4.2.1.99
   (Z)-but-2-ene-1,2,3-tricarboxylate + H2O <-> (2S,3R)-3-hydroxybutane-1,2,3-tricarboxylate  (cytosol)
   Genes: IKE_RS13460

6. methylisocitrate lyase, EC 4.1.3.30
   (2S,3R)-3-hydroxybutane-1,2,3-tricarboxylate <-> Pyruvate + Succinate  (cytosol)
   Genes: IKE_RS06340 or WP_000312639.1

7. Malonyl CoA pyruvate carboxytransferase
   Malonyl-CoA + Pyruvate <-> Acetyl-CoA + Oxaloacetate  (cytosol)
   Genes: WP_000018849.1 or IKE_RS14865

8. S 2 Methyl 3 oxopropanoyl CoA pyruvate carboxyltransferase
   (S)-methylmalonyl-CoA(5-) + Pyruvate <-> Oxaloacetate + Propanoyl-CoA  (cytosol)
   Genes: WP_000018849.1 or IKE_RS14865

9. Propanoyl-CoA:acetyl-CoA C-acyltransferase
   choloyl-CoA(4-) + Propanoyl-CoA <-> 3alpha,7alpha,12alpha-trihydroxy-24-oxo-5beta-cholestan-26-oyl-CoA(4-) + CoA  (cytosol)
   Genes: WP_001084193.1

10. Phosphate acetyltransferase, EC 2.3.1.8
   phosphate + Propanoyl-CoA -> CoA + Propanoyl phosphate  (cytosol)
   Genes: IKE_RS22915 or WP_000067215.1

11. Propionate kinase, EC 2.7.2.1
   ADP + Propanoyl phosphate <-> ATP + Propionate  (cytosol)
   Genes: WP_000034575.1 or IKE_RS27950

12. Acetate Coenzyme A Ligase (ADP-Forming), EC 6.2.1.13
   ATP + CoA + Propionate -> ADP + phosphate + Propanoyl-CoA  (cytosol)
   Genes: unknown gene and IKE_RS27820

13. Acetoacetyl Coenzyme A:Acetate Coa-Transferase, EC 6.2.1.16
   Acetoacetate + ATP + CoA -> Acetoacetyl-CoA + AMP + Diphosphate  (cytosol)
   Genes: IKE_RS07385 and (IKE_RS00395 or IKE_RS30425 or WP_000281991.1 or WP_000473159.1 or IKE_RS13520 or WP_001055178.1 or WP_000414743.1 or IKE_RS19615 or WP_016124974.1 or IKE_RS28535 or IKE_RS29515 or WP_000980206.1 or IKE_RS12165)

14. ATP:branched-chain-fatty-acid 1-phosphotransferase
   ATP + H+ + Isobutyrate, 2-Methylpropanoate <-> 2-Methylpropanoyl phosphate + ADP  (cytosol)
   Genes: WP_016124379.1 or WP_000692451.1

15. 2-Hydroxybutane-1,2,4-tricarboxylate hydro-lyase
   Homocitrate <-> H2O + cis-Homoaconitate (iAF692)  (cytosol)
   Genes: WP_000877681.1

16. 3-Oxopropanoate:NADP+ oxidoreductase (decarboxylating, CoA-acetylating)
   CoA + 3-oxopropanoate + NADP+ <-> H+ + Malonyl-CoA + NADPH  (cytosol)
   Genes: WP_000414846.1 or IKE_RS06690 or WP_000591710.1 or IKE_RS14415

Genes: WP_000715338.1, IKE_RS21015, IKE_RS26725, IKE_RS04190, WP_000820648.1, WP_000715321.1, IKE_RS07385, IKE_RS00395, IKE_RS30425, WP_000281991.1, WP_000473159.1, IKE_RS13520, WP_001055178.1, WP_000414743.1, IKE_RS19615, WP_016124974.1, IKE_RS28535, IKE_RS29515, WP_000980206.1, IKE_RS12165, IKE_RS27820, WP_016124379.1, WP_000692451.1, WP_000018849.1, IKE_RS14865, WP_000598123.1, IKE_RS06335, WP_000877681.1, IKE_RS06340, WP_000312639.1, IKE_RS06330, IKE_RS00570, IKE_RS13460, WP_000414846.1, IKE_RS06690, WP_000591710.1, IKE_RS14415, IKE_RS17260, WP_000034575.1, IKE_RS27950, WP_001084193.1, IKE_RS22915, WP_000067215.1

Subsystem: Propanoate metabolism